One subsystem of AGORA2 Bacillus cereus BAG3X2 1, a genome-scale metabolic model of Bacillus cereus BAG3X2 1, version 2.01: 3 reactions and 5 genes.

1. 4-oxalocrotonate tautomerase, EC 5.3.2.6
   2-Hydroxymuconate ⇌ 4-Oxalocrotonate  (cytosol)
   Genes: IE3_RS00975 or WP_001123280.1 or IE3_RS17000

2. 1,2-dihydrodihydroxybenzoate dehydrogenase, EC 1.3.1.25
   cis-1,2-dihydroxycyclohexa-3,5-diene-1-carboxylate + NAD+ → Catechol + CO2 + H+ + NADH  (cytosol)
   Genes: WP_000051963.1

3. 4-carboxymuconolactone decarboxylase, EC 4.1.1.44
   2-Carboxy-2,5-dihydro-5-oxofuran-2-acetate + H+ → 5-Oxo-4,5-dihydrofuran-2-acetate + CO2  (cytosol)
   Genes: WP_000536716.1

Genes: IE3_RS00975, WP_001123280.1, IE3_RS17000, WP_000051963.1, WP_000536716.1

Subsystem: Benzoate degradation